Cell Envelope Biosynthesis in an organism or community that the file does not name
Subsystem of bin20.mdl (vicru93/Community-scale-metabolic-modelling-in-AD), a genome-scale metabolic model of an organism or community that the file does not name. It holds 7 reactions and 6 genes.
The model file names no subsystems; reactions are grouped by the subsystem or pathway that their identifiers have in BiGG, VMH, KEGG or MetaCyc, so a group may be only a fragment of its pathway.

reaction | equation | compartment | EC | gene rule | PMID
acyl-[acyl-carrier-protein] synthetase  (n-C16:1) | ATP + ACP + hexadecenoate → PPi + AMP + 2 H+ + Hexadecenoyl-ACP | cytosol | 6.2.1.20 | Petrimonas_sp002356435.CDS.2082_mRNA and Petrimonas_sp002356435.CDS.2082 | -
3-hydroxyacyl-[acyl-carrier-protein] dehydratase (n-C12:1) | (R)-3-hydroxy-cis-dodec-5-enoyl-[acyl-carrier protein] ⇌ H2O + trans-3-cis-5-dodecenoyl-[acyl-carrier protein] | cytosol | 4.2.1.61 | Petrimonas_sp002356435.CDS.206 and Petrimonas_sp002356435.CDS.1234 | -
laurate-[acyl-carrier-protein] ligase | ATP + ddca + ACP → PPi + AMP + H+ + Dodecanoyl-ACP | cytosol | 6.2.1.20 | Petrimonas_sp002356435.CDS.2082_mRNA and Petrimonas_sp002356435.CDS.2082 | -
3-hydroxyacyl-[acyl-carrier-protein] dehydratase (n-C18:0) | R-3-Hydroxyoctadecanoyl-acyl-carrierprotein- ⇌ H2O + trans-octadec-2-enoyl-[acyl-carrier protein] | cytosol | 4.2.1.61 | Petrimonas_sp002356435.CDS.206 and Petrimonas_sp002356435.CDS.1234 | -
enoyl-[acyl-carrier-protein] reductase (NADH) (n-C18:0) | NADH + H+ + trans-octadec-2-enoyl-[acyl-carrier protein] ⇌ NAD + Octadecanoyl-ACP | cytosol | 1.3.1.9 | Petrimonas_sp002356435.CDS.377_mRNA and Petrimonas_sp002356435.CDS.377 | -
acyl-[acyl-carrier-protein] synthetase  (n-C14:1) | ATP + ACP + tetradecenoate → PPi + AMP + 2 H+ + Tetradecenoyl-ACP | cytosol | 6.2.1.20 | Petrimonas_sp002356435.CDS.2082_mRNA and Petrimonas_sp002356435.CDS.2082 | -
3-hydroxyacyl-[acyl-carrier-protein] dehydratase (n-C14:1) | (R)-3-hydroxy-cis-myristol-7-eoyl-[acyl-carrier protein] ⇌ H2O + trans-3-cis-7-myristoleoyl-[acyl-carrier protein] | cytosol | 4.2.1.61 | Petrimonas_sp002356435.CDS.206 and Petrimonas_sp002356435.CDS.1234 | -